Biosynthesis of siderophore group nonribosomal peptides in Thermaerobacter marianensis (strain ATCC 700841 / DSM 12885 / JCM 10246 / 7p75a)
Subsystem of Path2Models BMID000000140967, a genome-scale metabolic model of Thermaerobacter marianensis (strain ATCC 700841 / DSM 12885 / JCM 10246 / 7p75a). It holds 1 reaction and 2 genes.
The model assigns no subsystems; reactions are grouped by the KEGG pathway of their KEGG reaction, so a group may be only a fragment of its pathway. Arrows are two-way because the pipeline did not curate directions.

1. chorismate hydroxymutase (MNXR3070_i), EC 5.4.4.2, 5.4.99.6
   chorismate(2-) <-> isochorismate(2-)  (intracellular)
   Genes: Tmar_1624 or MetaCyc_GHKT_1663_MONOMER